Vitamin B6 metabolism - Caballeronia sp. NK8
KEGG pathway cabk00750
Organism: Caballeronia sp. NK8 (Prokaryotes > Bacteria > Betaproteobacteria > Caballeronia)
The steps and any description are KEGG's general ones. This genome's genes are matched to them by orthology.
Class: Metabolism > Metabolism of cofactors and vitamins

Pyridoxal phosphate biosynthesis, erythrose-4P => pyridoxal-P (module M00124, partly present)
Step 1: D-Erythrose 4-phosphate <=> 4-Phospho-D-erythronate. Reaction R01825. No gene is listed for this step.
Step 2: 4-Phospho-D-erythronate <=> 2-Oxo-3-hydroxy-4-phosphobutanoate. Reaction R04210. No gene is listed for this step.
Step 3: 2-Oxo-3-hydroxy-4-phosphobutanoate <=> O-Phospho-4-hydroxy-L-threonine. O-Phospho-4-hydroxy-L-threonine + 2-Oxoglutarate <=> 2-Oxo-3-hydroxy-4-phosphobutanoate + L-Glutamate (R05085, EC 2.6.1.52). Catalysed by phosphoserine aminotransferase: serC (NK8_20850).
Step 4: O-Phospho-4-hydroxy-L-threonine => 2-Amino-3-oxo-4-phosphonooxybutyrate. O-Phospho-4-hydroxy-L-threonine + NAD+ <=> 2-Amino-3-oxo-4-phosphonooxybutyrate + NADH + H+ (R05681, EC 1.1.1.262). Catalysed by 4-hydroxythreonine-4-phosphate dehydrogenase: pdxA (NK8_23030), NK8_45770.
Step 5: 2-Amino-3-oxo-4-phosphonooxybutyrate => 3-Amino-2-oxopropyl phosphate. 2-Amino-3-oxo-4-phosphonooxybutyrate <=> 3-Amino-2-oxopropyl phosphate + CO2 (R07406, EC 1.1.1.262). Catalysed by 4-hydroxythreonine-4-phosphate dehydrogenase: pdxA, NK8_45770.
Step 6: 3-Amino-2-oxopropyl phosphate => Pyridoxine phosphate. 3-Amino-2-oxopropyl phosphate + 1-Deoxy-D-xylulose 5-phosphate <=> Pyridoxine phosphate + Orthophosphate + 2 H2O (R05838, EC 2.6.99.2). Catalysed by pyridoxine 5-phosphate synthase: pdxJ (NK8_19800).
Step 7: Pyridoxine phosphate => Pyridoxal phosphate. Pyridoxine phosphate + Oxygen <=> Hydrogen peroxide + Pyridoxal phosphate (R00278, EC 1.4.3.5). Catalysed by pyridoxamine 5'-phosphate oxidase: pdxH (NK8_22680).

Further reactions
- O-Phospho-4-hydroxy-L-threonine => 4-Hydroxy-L-threonine. O-Phospho-4-hydroxy-L-threonine + H2O <=> 4-Hydroxy-L-threonine + Orthophosphate (R05086, EC 4.2.3.1). Catalysed by threonine synthase: NK8_13640.
- Pyridoxal => Pyridoxal phosphate. ATP + Pyridoxal <=> ADP + Pyridoxal phosphate (R00174, EC 2.7.1.35). Catalysed by pyridoxine kinase: pdxY (NK8_34800).
- Pyridoxal phosphate => Pyridoxal. Pyridoxal phosphate + H2O <=> Pyridoxal + Orthophosphate (R00173, EC 3.1.3.74). Catalysed by sugar-phosphatase / pyridoxal phosphatase: NK8_01150.
- Pyridoxine <=> Pyridoxal. Pyridoxine + Oxygen <=> Pyridoxal + Hydrogen peroxide (R01711, EC 1.4.3.5). Catalysed by pyridoxamine 5'-phosphate oxidase: pdxH.
- Pyridoxine => Pyridoxine phosphate. ATP + Pyridoxine <=> ADP + Pyridoxine phosphate (R01909, EC 2.7.1.35). Catalysed by pyridoxine kinase: pdxY.
- Pyridoxine phosphate => Pyridoxine. Pyridoxine + Orthophosphate <=> Pyridoxine phosphate + H2O (R01911, EC 3.1.3.74). Catalysed by sugar-phosphatase / pyridoxal phosphatase: NK8_01150.
- Pyridoxamine phosphate => Pyridoxal phosphate. Pyridoxamine phosphate + H2O + Oxygen <=> Pyridoxal phosphate + Ammonia + Hydrogen peroxide (R00277, EC 1.4.3.5). Catalysed by pyridoxamine 5'-phosphate oxidase: pdxH.
- Pyridoxamine <=> Pyridoxal. Pyridoxamine + H2O + Oxygen <=> Pyridoxal + Ammonia + Hydrogen peroxide (R01710, EC 1.4.3.5). Catalysed by pyridoxamine 5'-phosphate oxidase: pdxH.
- Pyridoxamine => Pyridoxamine phosphate. ATP + Pyridoxamine <=> ADP + Pyridoxamine phosphate (R02493, EC 2.7.1.35). Catalysed by pyridoxine kinase: pdxY.
